904144.3 (emmamglass/bacterialvaginosis_interactions): Reactions with no subsystem
Organism: Gardnerella greenwoodii 101
90 reactions and 39 genes.
The model names genes by KEGG entries, such as gva:HMPREF0424_1294. These are probably homologs, not this organism's own genes.

reaction | equation | compartment | EC | gene rule | PMID
rxn31228_c: Alpha-Amylase, Amy3, Putative / 1,4-Alpha-D-Glucan Glucanohydrolase, Putative | Starch <=> Dextrin | cytosol | 3.2.1.1 | gva:HMPREF0424_1294 or gva:HMPREF0424_0609 | -
rxn02875_c: N-Acetylmuramoyl-Ala amidohydrolase | N-Acetylmuramoyl-Ala + H2O <=> N-Acetyl-D-muramoate + L-Alanine | cytosol | 3.5.1.28 | cth:Cthe_0605 or lagl:BEN83_03485 or aur:HMPREF9243_1865 | -
protein_rxn: Protein biosynthesis | 0.05 L-Histidine + 0.5 L-Lysine + 0.05 L-Tryptophan + 0.5 L-Alanine + 0.25 L-Arginine + 0.5 L-Asparagine + 0.5 L-Aspartate + 0.05 L-Cysteine + 0.25 L-Glutamine + 0.5 L-Glutamate + 0.5 Glycine + 0.5 L-Isoleucine + 0.5 L-Leucine + 0.25 L-Methionine + 0.5 L-Phenylalanine + 0.25 L-Proline + 0.5 L-Serine + 0.5 L-Threonine + 0.25 L-Tyrosine + 0.5 L-Valine + H2O + 20 ATP => Protein biosynthesis + 20 ADP + 20 Phosphate | cytosol | - | - | -
biomass_GmPos: Biomass Reaction | 0.4 Protein biosynthesis + 0.15 RNA transcription + 0.05 DNA replication + 0.05 Lipid + 0.2 Cell Wall polymer + 0.2 Cofactor Pool + 20 H2O + 20 ATP => Biomass + 20 ADP + 20 Phosphate | cytosol | - | - | -
rxn30239_c: aminopeptidase (ala-his) | L-ala-L-his + H2O <=> L-Alanine + L-Histidine | cytosol | - | - | -
rxn30247_c: aminopeptidase (met-ala) | L-met-L-ala + H2O <=> L-Alanine + L-Methionine | cytosol | - | - | -
rxn30240_c: aminopeptidase (ala-leu) | L-ala-L-leu + H2O <=> L-Alanine + L-Leucine | cytosol | - | - | -
rxn30241_c: aminopeptidase (ala-gln) | L-ala-L-gln + H2O <=> L-Alanine + L-Glutamine | cytosol | - | - | -
rxn11258_c: para-aminobenzoate synthetase component II | L-Glutamine + Chorismate => ABEE + Pyruvate + L-Glutamate + H+ | cytosol | - | - | -
rxn34626_c: (S)-2-Acetolactate pyruvate-lyase (carboxylating) | 2-Hydroxyethyl-ThPP + Pyruvate <=> (2S)-2-hydroxy-2-methyl-3-oxobutanoate + TPP | cytosol | 2.2.1.6 | gva:HMPREF0424_1043 | -
rxn31792_c: (S)-2-Aceto-2-hydroxybutanoate pyruvate-lyase (carboxylating) | 2-Oxobutyrate + 2-Hydroxyethyl-ThPP <=> 2-Aceto-2-hydroxybutanoate + TPP | cytosol | 2.2.1.6 | gva:HMPREF0424_1043 | -
rxn33391_c: 2-Acetolactate pyruvate-lyase (carboxylating) | Pyruvate + 2-Hydroxyethyl-ThPP <=> TPP + ALCTT | cytosol | 2.2.1.6 | gva:HMPREF0424_1043 | -
rxn10878_c: Pyruvate Oxidase (2) | H2O + 1.5 O2 + Phosphate + Pyruvate + H+ <=> CO2 + 2 H2O2 + Acetylphosphate | cytosol | - | - | -
rxn33990_c: Lumped Ornithine Synthesis | H2O + ATP + NADPH + Acetyl-CoA + 2 L-Glutamate => NADP + ADP + Phosphate + CoA + 2-Oxoglutarate + Acetate + 2,5-Diaminopentanoate | cytosol | 1.2.1.38, 2.3.1.11, 2.6.1.11 | - | -
rxn33241_c: O3-Acetyl-L-serine acetate-lyase (adding hydrogen sulfide) | H2S2O3 + O-Acetyl-L-serine + trdrd <=> Sulfite + Acetate + H+ + L-Cysteine + trdox | cytosol | 2.5.1.47, 2.5.1.49 | gvg:HMPREF0421_21031 or pfla:Pflav_073950 | -
rxn00265_c: Citrate Oxaloacetate-Lyase (Forming Acetate From The Pro-S Carboxymethyl Group Of Citrate) | Citrate <=> Acetate + Oxaloacetate | cytosol | 4.1.3.6 | - | -
rxn05256_c: Amp,Sulfite:Thioredoxin-Disulfide Oxidoreductase(Adenosine-5'-Phosphosulfate-Forming) | APS + trdrd <=> AMP + H+ + Sulfite + trdox | cytosol | 1.8.4.10 | - | -
rxn31408_c: Hydrogen Sulfide Nadp Oxidoreductase | 3 H2O + NADP + H2S <=> NADPH + 5 H+ + Sulfite | cytosol | - | - | -
rxn30043_c: ornithine carbamoyltransferase | 2,5-Diaminopentanoate + Carbamoylphosphate => Phosphate + H+ + Citrulline | cytosol | 2.1.3.3 | - | -
cofactor_rxn: Cofactor Pool | 0.005 BIOT + 0.005 PAN + 0.005 Pyridoxol + 0.005 Folate + 0.005 Nicotinamide + 0.005 ABEE + 0.005 Riboflavin + 0.005 Thiamin + 0.005 Co2+ + 0.005 Mn2+ + 0.005 Mg + 0.005 Na+ + 0.005 Ca2+ + 0.005 Fe2+ + 0.005 K+ + 0.005 Cl- + 0.005 Acetyl-CoA + 0.0005 CoA + 0.0005 FAD + 0.005 NAD + 0.005 NADH + 0.005 NADP + 0.005 NADPH + 0.005 ATP + 0.005 ADP + 0.5 Phosphate + 0.005 PPi + 0.005 GTP + 0.005 GDP => Cofactor Pool | cytosol | - | - | -
rxn26310_c: Pled | 2 GTP <=> cdiGMP + 2 PPi + 2 H+ | cytosol | 2.7.7.65 | scl:sce8626 or mbu:Mbur_1899 or pcay:FRD00_28285 or gba:J421_2715 or nap:C3L23_05350 | -
rxn03372_c: ATP:adenylylsulfate 3'-phosphotransferase | Adenylylselenate + ATP <=> 3'-Phosphoadenylylselenate + ADP + H+ | cytosol | 2.7.1.25 | gak:X907_0578 or abq:ABAZ39_06030 or rpd:RPD_1153 or rpe:RPE_1761 | -
rxn31476_c: R05617_c | 14 Farnesylfarnesylgeraniol + 37 1-4-Dihydroxy-2-naphthoate <=> 47 2dmmq7 + 27 CO2 + 14 PPi + 135 H+ | cytosol | - | gva:HMPREF0424_0615 | -
rxn06869_c: Udp-Glucose:1,2-Diacyl-3-O-(Alpha-D-Glucopyranosyl)-Sn-Glycerol (1->2) Glucosyltransferase | 1,2-Diacyl-3-O-(alpha-D-glucopyranosyl)-sn-glycerol + UDP-glucose <=> Glcalpha1->2Glcalpha1->3acyl2Gro + UDP | cytosol | 2.4.1.208 | lbw:C3V36_09145 | -
rxn06522_c: Monocarboxylic acid amide amidohydrolase | Monocarboxylic acid amide + H2O <=> Carboxylic acid + NH3 | cytosol | 3.5.1.4 | vei:Veis_0353 or lagg:B0E33_10030 | -
rxn21936_c: Os03g0599800 protein | UDP-L-arabinofuranose <=> UDP-L-arabinose | cytosol | 5.4.99.30 | lacy:A4V08_23345 or gva:HMPREF0424_1179 | -
rxn06485_c: tRNA-guanine:queuine tRNA-ribosyltransferase | Base Q + tRNA guanine <=> tRNA queuine + Guanine | cytosol | 2.4.2.29 | gva:HMPREF0424_1343 | -
rxn04051_c: precorrin-6Y C5,15-methyltransferase (decarboxylating) | 2 S-Adenosyl-L-methionine + Cobalt-precorrin 6B <=> Cobalt-precorrin 8 + CO2 + 2 S-Adenosyl-homocysteine + H+ | cytosol | 2.1.1.132 | lmh:LMHCC_1455 | -
rxn33497_c: Fructokinase | ATP + D-Fructose <=> ADP + H+ + D-fructose-6-phosphate | cytosol | 2.7.1.1, 2.7.1.4 | gva:HMPREF0424_0462 | -
rxn00556_c: UTP:D-fructose-6-phosphate 1-phosphotransferase | UTP + D-fructose-6-phosphate <=> UDP + H+ + D-fructose-1,6-bisphosphate | cytosol | 2.7.1.11 | - | -
rxn32605_c: dTDPglucose 4-epimerase | dTDPglucose <=> dTDP-galactose | cytosol | 5.1.3.2 | gva:HMPREF0424_1119 | -
rxn16221_c: CTP:tRNA cytidylyltransferase | tRNA with a 3' cytidine + CTP <=> tRNA with a 3' CC + PPi + H+ | cytosol | 2.7.7.72 | chu:CHU_2535 | -
rxn16223_c: ATP:tRNA adenylyltransferase | tRNA with a 3' CC + ATP <=> tRNA with a 3' CCA end + PPi + H+ | cytosol | 2.7.7.72 | chu:CHU_2535 | -
rxn15882_c: ATP:N-acetyl-D-glucosamine 1-phosphotransferase | ATP + N-Acetyl-beta-D-glucosamine <=> 2-acetamido-2-deoxy-1-O-phosphonato-alpha-D-glucopyranose + ADP + H+ | cytosol | 2.7.1.162 | mro:MROS_1678 | -
rxn34708_c: biotin carboxylase | ATP + H2CO3 + Holo-[carboxylase] <=> Carboxybiotin-carboxyl-carrier protein + ADP + Phosphate + H+ | cytosol | 6.3.4.14 | gva:HMPREF0424_1199 | -
rxn03264_c: Atp:L-Selenomethione S-Adenosyltransferase | H2O + ATP + Selenomethionine <=> Se-Adenosylselenomethionine + Phosphate + PPi + H+ | cytosol | 2.5.1.6 | geq:CG018_04705 or gva:HMPREF0424_0913 | -
rxn32425_c: Cyanoglycoside glucohydrolase | Cyanoglycoside + H2O <=> Cyanohydrin + D-Glucose | cytosol | 3.2.1.21 | noa:BKM31_32915 | -
rxn29965_c: B-Galactosidase | D-Glucose + Galactose => LACT + H2O | cytosol | 3.2.1.108, 3.2.1.23 | bbp:BBPR_0482 or bbf:BBB_0459 | -
rna_rxn: RNA transcription | 0.5 CTP + 0.5 UTP + 2 ATP + 0.5 GTP + H2O => RNA transcription + 2 ADP + 2 Phosphate + PPi | cytosol | - | - | -
rxn15063_c: CTP:D-fructose-6-phosphate 1-phosphotransferase | CTP + 6-O-phosphonato-beta-D-fructofuranose <=> 1,6-di-O-phosphonato-beta-D-fructofuranose + H+ + CDP | cytosol | 2.7.1.11 | - | -
rxn10202_c: Glycerol-3-Phosphate: Acyl-Coa Acyltransferase (16:0) | H+ + Glycerol-3-phosphate + Palmitoyl-CoA <=> 1-hexadecanoyl-sn-glycerol 3-phosphate + CoA | cytosol | 2.3.1.15 | - | -
rxn10211_c: palmitoyl-1-acylglycerol-3-phosphate O-acyltransferase | Palmitoyl-CoA + 1-hexadecanoyl-sn-glycerol 3-phosphate <=> 1,2-dihexadecanoyl-sn-glycerol 3-phosphate + CoA | cytosol | 2.3.1.51 | - | -
rxn08202_c: CDP-Diacylglycerol pyrophostatase (n-C16:0) | CDP-1,2-dihexadecanoylglycerol + H2O <=> CMP + H+ + 1,2-dihexadecanoyl-sn-glycerol 3-phosphate | cytosol | 3.6.1.26 | - | -
rxn34879_c: diacylglycerol kinase (n-C16:0) | 1,2-Diacyl-sn-glycerol dihexadecanoyl + ATP <=> ADP + 1,2-dihexadecanoyl-sn-glycerol 3-phosphate | cytosol | 2.7.1.107 | - | -
rxn08133_c: aminopeptidase (pro-gly) | L-Prolinylglycine + H2O => Glycine + 2 H+ + L-Proline | cytosol | 3.4.11.2 | - | -
rxn13847_c: Threonine dehydrogenase | Acetyl-CoA + Glycine + H2 => CoA + L-Threonine | cytosol | - | - | -
peptidoglycan_rxn: Peptidoglycan synthesis | Undecaprenyl-diphospho-N-acetylmuramoyl-(N-acetylglucosamine)-L-alanyl-gamma-D-glutamyl-L-lysyl-D-alanyl-D-alanine + Undecaprenyl-diphospho-N-acetylmuramoyl--N-acetylglucosamine-L-ala-D-glu-meso-2-6-diaminopimeloyl-D-ala-D-ala + 4 ATP + H2O => generic peptidoglycan (mass) + Bactoprenyl diphosphate + 0.5 D-Alanine + 4 ADP + 4 Phosphate | cytosol | - | - | -
rxn09359_c: UDP-N-acetylmuramoyl-L-alanyl-D-gamma-glutamyl-meso-2,6-diaminopimelate-D-alanine L,D-carboxypeptidase | UDP-N-acetylmuramoyl-L-alanyl-D-gamma-glutamyl-meso-2,6-diaminopimelate-D-alanine + H2O <=> D-Alanine + UDP-N-acetylmuramoyl-L-alanyl-D-gamma-glutamyl-meso-2-6-diaminopimelate | cytosol | - | - | -
rxn30323_c: undecaprenyl-diphosphate synthase | (E,E,E,E,E,E,E,Z,Z) Decaprenyl diphosphate + Isopentenyldiphosphate <=> PPi + H+ + Bactoprenyl diphosphate | cytosol | - | - | -
GmPos_cellwall: Gram positive cell wall biosynthesis | 0.05 Teichoic acid + 1.5 generic peptidoglycan (mass) => Cell Wall polymer | cytosol | - | - | -
rxn35670_c: Utp-Monosaccharide-1-Phosphate Uridylyltransferase | UTP + N-Acetyl-D-glucosamine1-phosphate <=> UDP-N-acetyl-D-mannosamine + PPi | cytosol | 2.7.7.64 | - | -
rxn05028_c: (E)-Octaprenyl-Diphosphate:Isopentenyl-Diphosphate Octaprenyltranstransferase | Isopentenyldiphosphate + Farnesylfarnesylgeraniol => Solanesyl diphosphate + PPi + H+ | cytosol | 2.5.1.-, 2.5.1.84, 2.5.1.85 | - | -
rxn38904_c: OPPSYN-RXN | Solanesyl diphosphate + Isopentenyldiphosphate => (2E,6E,10E,14E,18E,22E,26E,30E,34E)-3,7,11,15,19,23,27,31,35,39-decamethyltetraconta-2,6,10,14,18,22,26,30,34,38-decaen-1-yl diphosphate + PPi + H+ | cytosol | 2.5.1.- | - | -
rxn30322_c: undecaprenyl-diphosphate synthase | Isopentenyldiphosphate + (2E,6E,10E,14E,18E,22E,26E,30E,34E)-3,7,11,15,19,23,27,31,35,39-decamethyltetraconta-2,6,10,14,18,22,26,30,34,38-decaen-1-yl diphosphate => PPi + H+ + Bactoprenyl diphosphate | cytosol | - | - | -
rxn12868_c: Biotin synthase | H2O + ATP + 2 NAD + H2S + Dethiobiotin => 2 NADH + PPi + AMP + 3 H+ + BIOT | cytosol | - | - | -
rxn08200_c: CDP-Diacylglycerol pyrophostatase (n-C14:0) | CDP-1,2-ditetradecanoylglycerol + H2O <=> 1,2-ditetradecanoyl-sn-glycerol 3-phosphate + CMP + H+ | cytosol | 3.6.1.26 | - | -
rxn08295_c: diacylglycerol kinase (n-C14:0) | ATP + 1,2-Diacyl-sn-glycerol ditetradecanoyl <=> ADP + 1,2-ditetradecanoyl-sn-glycerol 3-phosphate | cytosol | 2.7.1.107 | - | -
rxn10212_c: myristoyl-1-acylglycerol-3-phosphate O-acyltransferase | H+ + Myristoyl-CoA + 1-tetradecanoyl-sn-glycerol 3-phosphate <=> CoA + 1,2-ditetradecanoyl-sn-glycerol 3-phosphate | cytosol | 2.3.1.51 | - | -
rxn23024_c: Pyridoxal 5'-Phosphate Synthase (Glutamine Hydrolyzing) | NH3 + ribose-5-phosphate + Glyceraldehyde3-phosphate => Pyridoxal phosphate + 4 H2O + Phosphate + H+ | cytosol | 4.3.3.6 | - | -
rxn10281_c: myristoyl-UDP-glucosyltransferase (monoglucosyl) | 1,2-Diacyl-sn-glycerol ditetradecanoyl + UDP-glucose <=> Monoglucosyl-1,2 dimyristoylglycerol + UDP | cytosol | - | - | -
lipid_rxn: Lipid composition | 0.005 Diglucosyl-1,2 dipalmitoylglycerol + 0.005 Diglucosyl-1,2 dimyristoylglycerol + 0.005 Monoglucosyl-1,2 dipalmitoylglycerol + 0.005 Phosphatidylglycerophosphate ditetradecanoyl + 0.005 Phosphatidylglycerophosphate dihexadecanoyl + 0.005 Phosphatidylglycerol dioctadecanoyl + 0.005 Monoglucosyl-1,2 dimyristoylglycerol => Lipid | cytosol | - | - | -
rxn10272_c: myristoyl-UDP-glucosyltransferase (diglucosyl) | UDP-glucose + Monoglucosyl-1,2 dimyristoylglycerol <=> UDP + Diglucosyl-1,2 dimyristoylglycerol | cytosol | - | - | -
rxn39069_c: Decaprenyl diphosphate synthase | 7 Isopentenyldiphosphate + Farnesyldiphosphate <=> (E,E,E,E,E,E,E,Z,Z) Decaprenyl diphosphate + 7 PPi + 7 H+ | cytosol | - | - | -
rxn10203_c: myristoyl-glycerol-3-phosphate O-acyltransferase | Myristoyl-CoA + Glycerol-3-phosphate <=> 1-tetradecanoyl-sn-glycerol 3-phosphate + CoA | cytosol | 2.3.1.15 | - | -
rxn09111_c: Phosphatidylglycerol synthase (n-C16:0) | CDP-1,2-dihexadecanoylglycerol + Glycerol-3-phosphate <=> Phosphatidylglycerophosphate dihexadecanoyl + CMP | cytosol | 2.7.8.5 | - | -
dna_rxn: DNA replication | dATP + 0.5 dCTP + TTP + 0.5 dGTP + 4 ATP + H2O => DNA replication + 4 ADP + 4 Phosphate + PPi | cytosol | - | - | -
rxn11987_c: Hydrogen-sulfide:ferredoxin oxidoreductase | 3 H2O + Selenide + 6 Oxidizedferredoxin <=> 7 H+ + Selenite + 6 Reducedferredoxin | cytosol | 1.8.7.1 | - | -
rxn06418_c: Hydrogen selenide:NADP+ oxidoreductase | 3 H2O + 3 NADPH + Selenide <=> 3 NADP + 10 H+ + Selenite | cytosol | 1.8.1.2 | - | -
rxn09360_c: UDP-N-acetylmuramate:L-alanyl-gamma-D-glutamyl-meso-diaminopimelate-D-alanine ligase | ATP + UDP-MurNAc + L-alanine-D-glutamate-meso-2,6-diaminoheptanedioate-D-alanine <=> ADP + Phosphate + H+ + UDP-N-acetylmuramoyl-L-alanyl-D-gamma-glutamyl-meso-2,6-diaminopimelate-D-alanine | cytosol | - | - | -
rxn13893_c: protoporphyrinogen oxidase anaerobic | ProtoporphyrinogenIX <=> 6 H+ + Protoporphyrin | cytosol | - | - | -
rxn28460_c: Protoporphyrinogen oxidase | 3 O2 + 6 H+ + ProtoporphyrinogenIX <=> 6 H2O + Protoporphyrin | cytosol | 1.3.3.4 | - | -
rxn09109_c: Phosphatidylglycerol synthase (n-C14:0) | Glycerol-3-phosphate + CDP-1,2-ditetradecanoylglycerol <=> Phosphatidylglycerophosphate ditetradecanoyl + CMP | cytosol | 2.7.8.5 | - | -
rxn09460_c: Myristicoyl-CoA desaturase (n-C14:0CoA -> n-C14:1CoA) | NADPH + O2 + 2 H+ + Myristoyl-CoA <=> 2 H2O + NADP + Tetradecenoyl-CoA | cytosol | - | - | -
rxn09471_c: Fatty acid oxidation (double bond on odd num. carbon), peroxisomal | 6 H2O + 6 NAD + 5 O2 + 6 CoA + Tetradecenoyl-CoA <=> 6 NADH + 7 Acetyl-CoA + 5 H2O2 + 7 H+ | cytosol | - | - | -
rxn09463_c: fatty acid oxidation (tetradecansoyl-CoA), peroxisomal | Lignoceroyl-CoA + 3 H2O + 3 NAD + 3 O2 + 3 CoA <=> 3 NADH + 3 Acetyl-CoA + 3 H2O2 + 3 H+ + strcoa | cytosol | - | - | -
rxn10213_c: stearoyl-1-acylglycerol-3-phosphate O-acyltransferase | H+ + strcoa + 1-octadecanoyl-sn-glycerol 3-phosphate <=> CoA + 1,2-dioctadecanoyl-sn-glycerol 3-phosphate | cytosol | 2.3.1.51 | - | -
rxn08224_c: cardiolipin hydrolase (periplasm, n-C18:0) | cardiolipin tetraoctadecanoyl + H2O <=> 1,2-dioctadecanoyl-sn-glycerol 3-phosphate + Phosphatidylglycerol dioctadecanoyl | cytosol | - | - | -
rxn08231_c: cardiolipin synthase (periplasmic, n-C18:0) | 2 Phosphatidylglycerol dioctadecanoyl <=> cardiolipin tetraoctadecanoyl + Glycerol | cytosol | - | - | -
rxn41598_c | 40 H2O + 40 ATP + N2 + 12 Reduced-ferredoxins <=> 40 ADP + 40 Phosphate + 2 NH3 + 26 H+ + 3 H2 + 12 Oxidized-ferredoxins | cytosol | 1.18.6.2 | - | -
rxn12854_c: 5',5'''-P-1,P-4-tetraphosphate phosphorylase | ADP + GTP + H+ <=> H2O + Phosphate + AppppA | cytosol | - | - | -
rxn18910_c: Sodium Pump | H2O [extracellular] + ATP [cytosol] + 2 K+ [extracellular] + 3 Na+ [extracellular] <=> 2 K+ [cytosol] + ADP [cytosol] + Phosphate [cytosol] + H+ [cytosol] + 3 Na+ [cytosol] | several | 3.6.3.9, 7.2.2.l | - | -
rxn09446_c: fatty-acid--CoA ligase (n-C24:0), peroxisomal | ATP + CoA + tetracosanoate => Lignoceroyl-CoA + PPi + AMP + H+ | cytosol | - | - | -
rxn15721_c: R08125 | H2O + Fructoselysine 6-phosphate <=> L-Lysine + 6-O-phosphonato-alpha-D-glucopyranose | cytosol | 3.5.-.- | - | -
rxn35355_c: Glucose 6-Phosphate Dehydrogenase (G6P-A) | 6-O-phosphonato-alpha-D-glucopyranose + NADP <=> NADPH + H+ + 6-phospho-D-glucono-1-5-lactone | cytosol | 1.1.1.49 | gva:HMPREF0424_0185 | -
rxn09532_c: acyl carrier protein synthase, mitochondrial | H2O + CoA => Adenosine 3-5-bisphosphate + 2 H+ + Phosphopantetheine | cytosol | - | - | -
rxn32810_c: 3'(2'),5'-BISPHOSPHATE-NUCLEOTIDASE-RXN | Adenosine 3-5-bisphosphate + H2O => Phosphate + AMP | cytosol | 3.1.3.7 | kst:KSMBR1_2007 or dal:Dalk_2742 or gva:HMPREF0424_0442 | -
rxn10280_c: palmitoyl-UDP-glucosyltransferase (monoglucosyl) | UDP-glucose + 1,2-Diacyl-sn-glycerol dihexadecanoyl <=> UDP + Monoglucosyl-1,2 dipalmitoylglycerol | cytosol | - | - | -
rxn10271_c: palmitoyl-UDP-glucosyltransferase (diglucosyl) | UDP-glucose + Monoglucosyl-1,2 dipalmitoylglycerol <=> UDP + Diglucosyl-1,2 dipalmitoylglycerol | cytosol | - | - | -
rxn31437_c: Nicotinate Nucleotide Pyrophosphate Phosphoribosyltransferase Carboxylating | H+ + 5 PRPP + 3 Quinolinate => 6 PPi + 13 CO + 3 Nicotinate ribonucleotide | cytosol | - | - | -
teichoicacid_rxn: Teichoic acid biosynthesis | N-Acetyl-beta-D-mannosaminyl-1,4-N-acetyl-D- glucosaminyldiphosphoundecaprenol + CDPglycerol => CMP + Teichoic acid | cytosol | - | - | -

Genes: gva:HMPREF0424_1294, gva:HMPREF0424_0609, cth:Cthe_0605, lagl:BEN83_03485, aur:HMPREF9243_1865, scl:sce8626, mbu:Mbur_1899, pcay:FRD00_28285, gba:J421_2715, nap:C3L23_05350, gva:HMPREF0424_0185, gak:X907_0578, abq:ABAZ39_06030, rpd:RPD_1153, rpe:RPE_1761, gva:HMPREF0424_0615, lbw:C3V36_09145, vei:Veis_0353, lagg:B0E33_10030, lacy:A4V08_23345, gva:HMPREF0424_1179, bbp:BBPR_0482, bbf:BBB_0459, gva:HMPREF0424_1343, gva:HMPREF0424_1043, lmh:LMHCC_1455, gva:HMPREF0424_0462, kst:KSMBR1_2007, dal:Dalk_2742, gva:HMPREF0424_0442, gvg:HMPREF0421_21031, pfla:Pflav_073950, gva:HMPREF0424_1119, chu:CHU_2535, mro:MROS_1678, gva:HMPREF0424_1199, geq:CG018_04705, gva:HMPREF0424_0913, noa:BKM31_32915